One subsystem of AGORA2 Escherichia coli HM46, a genome-scale metabolic model of Escherichia coli HM46, version 2.01: 18 reactions and 33 genes.

reaction | equation | compartment | EC | gene rule | PMID
2-Hydroxybutyrate:NAD+ Oxidoreductase | 2-Hydroxybutyrate + NAD+ ⇌ 2-Oxobutanoate + H+ + NADH | cytosol | 1.1.1.27 | HM46_RS19235 | -
2-Oxobutanoate formate lyase | 2-Oxobutanoate + CoA → Formate + Propanoyl-CoA | cytosol | 2.3.1.54 | (HM46_RS20230 or HM46_RS05195 or HM46_RS18130) or HM46_RS05195 | -
2-Methylcitrate Synthase | H2O + Oxaloacetate + Propanoyl-CoA → 2-methylcitrate(3-) + CoA + H+ | cytosol | 2.3.3.5 | (HM46_RS06505 or WP_001285910.1) or HM46_RS13685 | -
2-methylcitrate dehydratase | 2-methylcitrate(3-) → (Z)-but-2-ene-1,2,3-tricarboxylate + H2O | cytosol | 4.2.1.79 | WP_001275892.1 or HM46_RS06510 | -
2-methylisocitrate dehydratase | (Z)-but-2-ene-1,2,3-tricarboxylate + H2O → (2S,3R)-3-hydroxybutane-1,2,3-tricarboxylate | cytosol | 4.2.1.99 | - | -
methylisocitrate lyase | (2S,3R)-3-hydroxybutane-1,2,3-tricarboxylate ⇌ Pyruvate + Succinate | cytosol | 4.1.3.30 | WP_000052204.1 or HM46_RS06500 | -
Malonyl CoA pyruvate carboxytransferase | Malonyl-CoA + Pyruvate ⇌ Acetyl-CoA + Oxaloacetate | cytosol | - | HM46_RS02235 | -
S 2 Methyl 3 oxopropanoyl CoA pyruvate carboxyltransferase | (S)-methylmalonyl-CoA(5-) + Pyruvate ⇌ Oxaloacetate + Propanoyl-CoA | cytosol | - | HM46_RS02235 | -
Propanoyl-CoA:acetyl-CoA C-acyltransferase | choloyl-CoA(4-) + Propanoyl-CoA ⇌ 3alpha,7alpha,12alpha-trihydroxy-24-oxo-5beta-cholestan-26-oyl-CoA(4-) + CoA | cytosol | - | HM46_RS06550 or WP_024185241.1 | -
Phosphate acetyltransferase | phosphate + Propanoyl-CoA → CoA + Propanoyl phosphate | cytosol | 2.3.1.8 | HM46_RS18395 or WP_000086716.1 | -
Propionate kinase | ADP + Propanoyl phosphate ⇌ ATP + Propionate | cytosol | 2.7.2.1 | (WP_000095707.1 or HM46_RS18400 or HM46_RS05200) or (WP_001297162.1 or HM46_RS05200) or (WP_001297162.1 or HM46_RS05200) | -
Acetate Coenzyme A Ligase (ADP-Forming) | ATP + CoA + Propionate → ADP + phosphate + Propanoyl-CoA | cytosol | 6.2.1.13 | (WP_000010274.1 or HM46_RS06515) and (HM46_RS13360 or WP_000078204.1) | -
Acetyl Coenzyme A Synthase (Propionate) | ATP + CoA + Propionate → AMP + Propanoyl-CoA + Diphosphate | cytosol | 6.2.1.17 | WP_000010274.1 or HM46_RS06515 | -
3-Hydroxypropionate Dehydrogenase | 3-hydroxypropionate + NAD+ ⇌ H+ + 3-oxopropanoate + NADH | cytosol | 1.1.1.59 | HM46_RS18830 | -
3-Oxopropanoate:NADP+ oxidoreductase (decarboxylating, CoA-acetylating) | CoA + 3-oxopropanoate + NADP+ ⇌ H+ + Malonyl-CoA + NADPH | cytosol | - | HM46_RS14185 or WP_000799962.1 or WP_001289165.1 | -
Acetoacetyl Coenzyme A:Acetate Coa-Transferase | Acetoacetate + ATP + CoA → Acetoacetyl-CoA + AMP + Diphosphate | cytosol | 6.2.1.16 | (HM46_RS11505 or WP_032159229.1) and unknown gene | -
ATP:branched-chain-fatty-acid 1-phosphotransferase | ATP + H+ + Isobutyrate, 2-Methylpropanoate ⇌ 2-Methylpropanoyl phosphate + ADP | cytosol | - | WP_001290322.1 | -
Methylmalonyl-CoA mutase | Succinyl-CoA ⇌ (R)-methylmalonyl-CoA(5-) | cytosol | 5.4.99.2 | WP_001604822.1 or HM46_RS04030 | -

Subsystem: Propanoate metabolism